One subsystem of Path2Models BMID000000141854, a genome-scale metabolic model of Bacillus anthracis (strain A0248): 46 reactions and 66 genes.
The model assigns no subsystems; reactions are grouped by the KEGG pathway of their KEGG reaction, so a group may be only a fragment of its pathway. Arrows are two-way because the pipeline did not curate directions.

1. D-fructose-1,6-bisphosphate D-glyceraldehyde-3-phosphate-lyase (glycerone-phosphate-forming), EC 4.1.2.13
   D-fructofuranose 1,6-bisphosphate(4-) ⇌ D-glyceraldehyde 3-phosphate + glycerone phosphate  (intracellular)
   Genes: BAA_2574 or BAA_5605

2. D-glyceraldehyde-3-phosphate:NAD+ oxidoreductase (phosphorylating), EC 1.2.1.12, 1.2.1.13, 1.2.1.59
   H(+) + NADH(2-) + 3-phosphonato-D-glyceroyl phosphate(4-) ⇌ D-glyceraldehyde 3-phosphate + NAD(+) + phosphate  (intracellular)
   Genes: BAA_4838 or BAA_5398

3. D-glyceraldehyde-3-phosphate aldose-ketose-isomerase, EC 5.3.1.1
   glycerone phosphate ⇌ D-glyceraldehyde 3-phosphate  (intracellular)
   Genes: BAA_5396

4. D-glyceraldehyde 3-phosphate:NADP+ oxidoreductase, EC 1.2.1.9
   H2O + NADP(+) + D-glyceraldehyde 3-phosphate ⇌ 2 H(+) + 3-phospho-D-glycerate + NADPH  (intracellular)
   Genes: BAA_0957

5. 2-Phospho-D-glycerate 2,3-phosphomutase, EC 5.4.2.1, 5.4.2.4
   3-phospho-D-glycerate ⇌ 2-phospho-D-glycerate  (intracellular)
   Genes: BAA_1819 or BAA_2111 or BAA_2142 or BAA_2544 or BAA_3576 or BAA_3901 or BAA_5239 or BAA_5395

6. 2-phospho-D-glycerate hydro-lyase (phosphoenolpyruvate-forming), EC 4.2.1.11
   H2O + phosphoenolpyruvate ⇌ 2-phospho-D-glycerate  (intracellular)
   Genes: BAA_5394

7. ATP:3-phospho-D-glycerate 1-phosphotransferase, EC 2.7.2.3
   3-phosphonato-D-glyceroyl phosphate(4-) + ADP ⇌ 3-phospho-D-glycerate + ATP  (intracellular)
   Genes: BAA_5397

8. D-glyceraldehyde-3-phosphate:ferredoxin oxidoreductase, EC 1.2.7.5, 1.2.7.6
   2 H(+) + 3-phospho-D-glycerate + 2 reduced ferredoxin ⇌ 2 oxidized ferredoxin + H2O + D-glyceraldehyde 3-phosphate  (intracellular)
   Genes: BAA_0957

9. D-glyceraldehyde-3-phosphate:NADP+ oxidoreductase (phosphorylating), EC 1.2.1.13, 1.2.1.59
   H(+) + 3-phosphonato-D-glyceroyl phosphate(4-) + NADPH ⇌ NADP(+) + D-glyceraldehyde 3-phosphate + phosphate  (intracellular)
   Genes: BAA_4838 or BAA_5398

10. Acetaldehyde:NADP+ oxidoreductase, EC 1.2.1.3, 1.2.1.4, 1.2.1.5
   H2O + NADP(+) + acetaldehyde ⇌ 2 H(+) + acetate + NADPH  (intracellular)
   Genes: BAA_1364 or BAA_2893 or BAA_3638

11. Acetaldehyde:NAD+ oxidoreductase, EC 1.17.1.4, 1.2.1.18, 1.2.1.19, 1.2.1.21, 1.2.1.22, 1.2.1.24, 1.2.1.28, 1.2.1.3, 1.2.1.31, 1.2.1.32, 1.2.1.36, 1.2.1.39, 1.2.1.41, 1.2.1.46, 1.2.1.47, 1.2.1.48, 1.2.1.5, 1.2.1.69, 1.2.1.8, 1.5.1.12
   H2O + acetaldehyde + NAD(+) ⇌ 2 H(+) + NADH(2-) + acetate  (intracellular)
   Genes: BAA_1364 or BAA_2893 or BAA_3638

12. Acetate:CoA ligase (AMP-forming), EC 6.2.1.1
   diphosphate(3-) + AMP + acetyl-CoA(4-) ⇌ CoA + acetate + ATP  (intracellular)
   Genes: BAA_2612 or BAA_4907 or BAA_4926

13. Acetate:CoA ligase (ADP-forming), EC 6.2.1.13
   CoA + acetate + ATP ⇌ acetyl-CoA(4-) + ADP + phosphate  (intracellular)
   Genes: BAA_2612 or BAA_4907 or BAA_4926

14. acetyl-CoA:enzyme N6-(dihydrolipoyl)lysine S-acetyltransferase, EC 2.3.1.12
   dihydrolipoylprotein + acetyl-CoA(4-) ⇌ CoA + [Dihydrolipoyllysine-residue acetyltransferase] S-acetyldihydrolipoyllysine  (intracellular)
   Genes: BAA_2837 or BAA_4205 or BAA_2836 or BAA_2838 or BAA_2839 or BAA_4204 or BAA_4206 or BAA_4207 or BAA_4404

15. R03270, EC 1.2.4.1
   H(+) + [Dihydrolipoyllysine-residue acetyltransferase] S-acetyldihydrolipoyllysine + Thiamine diphosphate ⇌ 2-Hydroxyethyl-ThPP + Enzyme N6-(lipoyl)lysine  (intracellular)
   Genes: BAA_2838 or BAA_2839 or BAA_4206 or BAA_4207 or BAA_2836 or BAA_2837 or BAA_4204 or BAA_4205 or BAA_4404

16. pyruvate:thiamin diphosphate acetaldehydetransferase (decarboxylating), EC 1.2.4.1, 2.2.1.6, 4.1.1.1
   H(+) + H(+) + pyruvate + Thiamine diphosphate ⇌ CO(2) + 2-Hydroxyethyl-ThPP  (intracellular)
   Genes: BAA_2838 or BAA_2839 or BAA_4206 or BAA_4207 or BAA_0972 or BAA_1484 or BAA_1485 or BAA_1919 or BAA_1920 or BAA_2836 or BAA_2837 or BAA_4204 or BAA_4205 or BAA_4404

17. ATP:oxaloacetate carboxy-lyase (transphosphorylating;phosphoenolpyruvate-forming), EC 4.1.1.49
   CO(2) + ADP + phosphoenolpyruvate ⇌ ATP + oxaloacetate  (intracellular)
   Genes: BAA_5034

18. GTP:oxaloacetate carboxy-lyase (adding GTP;phosphoenolpyruvate-forming), EC 4.1.1.32
   H(+) + oxaloacetate + GTP ⇌ CO(2) + GDP(2-) + phosphoenolpyruvate  (intracellular)
   Genes: BAA_5034

19. pyruvate:ferredoxin 2-oxidoreductase (CoA-acetylating), EC 1.2.7.-, 1.2.7.1
   H(+) + CO(2) + reduced ferredoxin + acetyl-CoA(4-) ⇌ CoA + oxidized ferredoxin + pyruvate  (intracellular)
   Genes: BAA_0570 or BAA_2836 or BAA_2837 or BAA_2838 or BAA_2839 or BAA_4204 or BAA_4205 or BAA_4206 or BAA_4207 or BAA_4404

20. (S)-Lactate:NAD+ oxidoreductase, EC 1.1.1.27
   H(+) + NADH(2-) + pyruvate ⇌ (S)-lactate + NAD(+)  (intracellular)
   Genes: BAA_1993 or BAA_5136 or BAA_5272

21. ethanol:NAD+ oxidoreductase, EC 1.1.1.1, 1.1.1.6, 1.1.1.71, 1.1.1.78
   H(+) + NADH(2-) + acetaldehyde ⇌ ethanol + NAD(+)  (intracellular)
   Genes: BAA_2330 or BAA_2648 or BAA_3180 or BAA_3595 or BAA_4619

22. Ethanol:NADP+ oxidoreductase, EC 1.1.1.1, 1.1.1.184, 1.1.1.191, 1.1.1.2, 1.1.1.21, 1.1.1.215, 1.1.1.263, 1.1.1.265, 1.1.1.283, 1.1.1.71, 1.1.1.72, 1.1.1.79, 1.1.1.91
   H(+) + NADPH + acetaldehyde ⇌ ethanol + NADP(+)  (intracellular)
   Genes: BAA_2330 or BAA_2648 or BAA_3180 or BAA_3595 or BAA_4619

23. ethanol:cytochrome c oxidoreductase, EC 1.1.2.8
   2 H(+) + 2 ferrocytochrome c + acetaldehyde ⇌ 2 ferricytochrome c + ethanol  (intracellular)
   Genes: BAA_2330 or BAA_2648 or BAA_3180 or BAA_3595 or BAA_4619

24. ethanol:cytochrome c oxidoreductase, EC 1.1.2.7
   2 H(+) + 2 a reduced cytochrome cL + acetaldehyde ⇌ ethanol + 2 Cytochrome cL  (intracellular)
   Genes: BAA_2330 or BAA_2648 or BAA_3180 or BAA_3595 or BAA_4619

25. enzyme N6-(dihydrolipoyl)lysine:NAD+ oxidoreductase, EC 1.8.1.4
   H(+) + NADH(2-) + Enzyme N6-(lipoyl)lysine ⇌ dihydrolipoylprotein + NAD(+)  (intracellular)
   Genes: BAA_2836 or BAA_4204 or BAA_4404 or BAA_1343 or BAA_1344 or BAA_3934 or BAA_3935 or BAA_4401 or BAA_4402 or BAA_4403 or BAA_2837 or BAA_2838 or BAA_2839 or BAA_4205 or BAA_4206 or BAA_4207

26. ATP:pyruvate 2-O-phosphotransferase, EC 2.7.1.40
   pyruvate + ATP ⇌ H(+) + ADP + phosphoenolpyruvate  (intracellular)
   Genes: BAA_3417 or BAA_4854 or BAA_1605 or BAA_3165

27. ITP:oxaloacetate carboxy-lyase (adding ITP; phosphoenolpyruvate-forming), EC 4.1.1.32, 4.1.1.49
   H(+) + CO(2) + phosphoenolpyruvate + IDP ⇌ ITP(3-) + oxaloacetate  (intracellular)
   Genes: BAA_5034

28. ATP:D-fructose-6-phosphate 1-phosphotransferase, EC 2.7.1.11
   H(+) + D-fructofuranose 1,6-bisphosphate(4-) + ADP ⇌ ATP + beta-D-fructofuranose 6-phosphate(2-)  (intracellular)
   Genes: BAA_4855 or BAA_5231 or BAA_5603

29. D-Fructose-1,6-bisphosphate 1-phosphohydrolase, EC 3.1.3.11
   H2O + D-fructofuranose 1,6-bisphosphate(4-) ⇌ beta-D-fructofuranose 6-phosphate(2-) + phosphate  (intracellular)
   Genes: BAA_5231 or BAA_5603 or BAA_4855

30. alpha-D-Glucose 6-phosphate ketol-isomerase, EC 5.3.1.9
   beta-D-fructofuranose 6-phosphate(2-) ⇌ alpha-D-glucose 6-phosphate(2-)  (intracellular)
   Genes: BAA_5166

31. Protein-N(pai)-phosphohistidine:sugar N(pai)-phosphotransferase, EC 2.7.1.69
   2 H(+) + alpha-D-glucose 6-phosphate(2-) + Protein histidine ⇌ D-glucopyranose + Protein N(pi)-phospho-L-histidine  (intracellular)
   Genes: BAA_0433 or BAA_5590

32. Protein-N(pai)-phosphohistidine:sugar N(pai)-phosphotransferase, EC 2.7.1.69
   2 H(+) + arbutin 6-phosphate + Protein histidine ⇌ hydroquinone O-beta-D-glucopyranoside + Protein N(pi)-phospho-L-histidine  (intracellular)
   Genes: BAA_5590

33. Protein-N(pai)-phosphohistidine:sugar N(pai)-phosphotransferase, EC 2.7.1.69
   2 H(+) + salicin-6-phosphate + Protein histidine ⇌ salicin + Protein N(pi)-phospho-L-histidine  (intracellular)
   Genes: BAA_5590

34. alpha-D-Glucose 1-phosphate 1,6-phosphomutase, EC 5.4.2.10, 5.4.2.2, 5.4.2.5, 5.4.2.6, 5.4.2.8
   alpha-D-glucose 6-phosphate(2-) ⇌ alpha-D-glucose 1-phosphate(2-)  (intracellular)
   Genes: BAA_5189

35. alpha-D-Glucose 6-phosphate ketol-isomerase, EC 5.1.3.15, 5.3.1.9
   alpha-D-glucose 6-phosphate(2-) ⇌ beta-D-glucose 6-phosphate(2-)  (intracellular)
   Genes: BAA_5166

36. D-glucose-6-phosphate aldose-ketose-isomerase, EC 5.3.1.9
   beta-D-fructofuranose 6-phosphate(2-) ⇌ beta-D-glucose 6-phosphate(2-)  (intracellular)
   Genes: BAA_5166

37. ATP:beta-D-glucose 6-phosphotransferase, EC 2.7.1.1, 2.7.1.2
   H(+) + beta-D-glucose 6-phosphate(2-) + ADP ⇌ beta-D-glucose + ATP  (intracellular)
   Genes: BAA_4506

38. Polyphosphate:D-glucose 6-phosphotransferase, EC 2.7.1.63
   beta-D-glucose + an oligophosphate ⇌ an oligophosphate + beta-D-glucose 6-phosphate(2-)  (intracellular)
   Genes: BAA_4506

39. Polyphosphate:D-glucose 6-phosphotransferase, EC 2.7.1.63
   an oligophosphate + alpha-D-glucose ⇌ an oligophosphate + alpha-D-glucose 6-phosphate(2-)  (intracellular)
   Genes: BAA_4506

40. ATP:alpha-D-glucose 6-phosphotransferase, EC 2.7.1.1, 2.7.1.2
   H(+) + alpha-D-glucose 6-phosphate(2-) + ADP ⇌ ATP + alpha-D-glucose  (intracellular)
   Genes: BAA_4506

41. alpha-D-Glucose 6-phosphate phosphohydrolase, EC 3.1.3.9
   H2O + alpha-D-glucose 6-phosphate(2-) ⇌ phosphate + alpha-D-glucose  (intracellular)
   Genes: BAA_4506

42. ADP:D-glucose 6-phosphotransferase, EC 2.7.1.147
   H(+) + AMP + alpha-D-glucose 6-phosphate(2-) ⇌ ADP + alpha-D-glucose  (intracellular)
   Genes: BAA_4506

43. Arbutin 6-phosphate glucohydrolase, EC 3.2.1.86
   H2O + arbutin 6-phosphate ⇌ hydroquinone + beta-D-glucose 6-phosphate(2-)  (intracellular)
   Genes: BAA_5469

44. Salicin 6-phosphate glucohydrolase, EC 3.2.1.86
   H2O + salicin-6-phosphate ⇌ salicyl alcohol + beta-D-glucose 6-phosphate(2-)  (intracellular)
   Genes: BAA_5469

45. ADP:D-glucose 6-phosphotransferase, EC 2.7.1.147
   H(+) + AMP + beta-D-glucose 6-phosphate(2-) ⇌ beta-D-glucose + ADP  (intracellular)
   Genes: BAA_4506

46. ADP:D-fructose-6-phosphate 1-phosphotransferase, EC 2.7.1.146
   H(+) + AMP + D-fructofuranose 1,6-bisphosphate(4-) ⇌ ADP + beta-D-fructofuranose 6-phosphate(2-)  (intracellular)
   Genes: BAA_4855 or BAA_5231 or BAA_5603

Subsystem: Glycolysis / Gluconeogenesis